Transport, Inner Membrane in an organism or community that the file does not name (part 2 of 2)
Subsystem of SRR9205638.asm1 (Gibbons-Lab/2021_microbiome_course_data), a genome-scale metabolic model of an organism or community that the file does not name. It holds 159 reactions and 48 genes.
The model file names no subsystems; reactions are grouped by the subsystem or pathway that their identifiers have in BiGG, VMH, KEGG or MetaCyc, so a group may be only a fragment of its pathway.

84. Phosphatidate transport via ABC system (n-C18:1, periplasm) (PA181abcpp)
   ATP [cytosol] + H2O [cytosol] + 1,2-dioctadec-11-enoyl-sn-glycerol 3-phosphate [cytosol] => ADP [cytosol] + H+ [cytosol] + 1,2-dioctadec-11-enoyl-sn-glycerol 3-phosphate [periplasm] + Phosphate [cytosol]
   Genes: k141_43_11
   MetaNetX MNXR102310

85. Phosphatidylethanolamine transport via ABC system (n-C12:0, periplasm) (PE120abcpp)
   ATP [cytosol] + H2O [cytosol] + Phosphatidylethanolamine (didodecanoyl, n-C12:0) [cytosol] => ADP [cytosol] + H+ [cytosol] + Phosphatidylethanolamine (didodecanoyl, n-C12:0) [periplasm] + Phosphate [cytosol]
   Genes: k141_43_11
   MetaNetX MNXR102441

86. Phosphatidylethanolamine transport via ABC system (n-C14:0, periplasm) (PE140abcpp)
   ATP [cytosol] + H2O [cytosol] + Phosphatidylethanolamine (ditetradecanoyl, n-C14:0) [cytosol] => ADP [cytosol] + H+ [cytosol] + Phosphatidylethanolamine (ditetradecanoyl, n-C14:0) [periplasm] + Phosphate [cytosol]
   Genes: k141_43_11
   MetaNetX MNXR102442

87. Phosphatidylethanolamine transport via ABC system (n-C14:1, periplasm) (PE141abcpp)
   ATP [cytosol] + H2O [cytosol] + Phosphatidylethanolamine (ditetradec-7-enoyl, n-C14:1) [cytosol] => ADP [cytosol] + H+ [cytosol] + Phosphatidylethanolamine (ditetradec-7-enoyl, n-C14:1) [periplasm] + Phosphate [cytosol]
   Genes: k141_43_11
   MetaNetX MNXR102443

88. Phosphatidylethanolamine transport via ABC system (n-C16:0, periplasm) (PE160abcpp)
   ATP [cytosol] + H2O [cytosol] + Phosphatidylethanolamine (dihexadecanoyl, n-C16:0) [cytosol] => ADP [cytosol] + H+ [cytosol] + Phosphatidylethanolamine (dihexadecanoyl, n-C16:0) [periplasm] + Phosphate [cytosol]
   Genes: k141_43_11
   MetaNetX MNXR102444

89. Phosphatidylethanolamine transport via ABC system (n-C16:1, periplasm) (PE161abcpp)
   ATP [cytosol] + H2O [cytosol] + Phosphatidylethanolamine (dihexadec-9enoyl, n-C16:1) [cytosol] => ADP [cytosol] + H+ [cytosol] + Phosphatidylethanolamine (dihexadec-9enoyl, n-C16:1) [periplasm] + Phosphate [cytosol]
   Genes: k141_43_11
   MetaNetX MNXR102445

90. Phosphatidylethanolamine transport via ABC system (n-C18:0, periplasm) (PE180abcpp)
   ATP [cytosol] + H2O [cytosol] + Phosphatidylethanolamine (dioctadecanoyl, n-C18:0) [cytosol] => ADP [cytosol] + H+ [cytosol] + Phosphatidylethanolamine (dioctadecanoyl, n-C18:0) [periplasm] + Phosphate [cytosol]
   Genes: k141_43_11
   MetaNetX MNXR102450

91. Phosphatidylethanolamine transport via ABC system (n-C18:1, periplasm) (PE181abcpp)
   ATP [cytosol] + H2O [cytosol] + Phosphatidylethanolamine (dioctadec-11-enoyl, n-C18:1) [cytosol] => ADP [cytosol] + H+ [cytosol] + Phosphatidylethanolamine (dioctadec-11-enoyl, n-C18:1) [periplasm] + Phosphate [cytosol]
   Genes: k141_43_11
   MetaNetX MNXR102459

92. Phosphoenolpyruvate phosphate antiporter periplasm (PEPt6pp)
   Phosphoenolpyruvate [periplasm] + Phosphate [cytosol] => Phosphoenolpyruvate [cytosol] + Phosphate [periplasm]
   Genes: k141_17_74
   MetaNetX MNXR102490

93. N-Acetyl-D-glucosamine transport via PEP:Pyr PTS  (periplasm) (ACGAptspp)
   N-Acetyl-D-glucosamine [periplasm] + Phosphoenolpyruvate [cytosol] => N-Acetyl-D-glucosamine 6-phosphate [cytosol] + Pyruvate [cytosol]
   Genes: k141_30_61 or (k141_30_61 and k141_30_62)
   MetaNetX MNXR95253

94. Cellobiose transport via PEPPyr PTS (CELBpts)
   Cellobiose [extracellular space] + Phosphoenolpyruvate [cytosol] => 6-Phospho-beta-D-glucosyl-(1,4)-D-glucose [cytosol] + Pyruvate [cytosol]
   Genes: k141_30_62 or (k141_30_61 and k141_30_62)
   MetaNetX MNXR96586

95. Fructose transport via PEP:Pyr PTS (f6p generating) (periplasm) (FRUpts2pp)
   D-Fructose [periplasm] + Phosphoenolpyruvate [cytosol] => D-Fructose 6-phosphate [cytosol] + Pyruvate [cytosol]
   Genes: k141_30_61 or (k141_30_61 and k141_30_62)
   MetaNetX MNXR99662

96. D-fructose transport via PEP:Pyr PTS (periplasm) (FRUptspp)
   D-Fructose [periplasm] + Phosphoenolpyruvate [cytosol] => D-Fructose 1-phosphate [cytosol] + Pyruvate [cytosol]
   Genes: k141_30_62 or (k141_30_60 and k141_30_61) or (k141_30_60 and k141_30_61 and k141_30_62)
   MetaNetX MNXR99661

97. D-glucose transport via PEP:Pyr PTS (periplasm) (GLCptspp)
   D-Glucose [periplasm] + Phosphoenolpyruvate [cytosol] => D-Glucose 6-phosphate [cytosol] + Pyruvate [cytosol]
   Genes: k141_30_61 or (k141_30_61 and k141_30_62)
   MetaNetX MNXR100237

98. Mannitol transport via PEP:Pyr PTS (periplasm) (MNLptspp)
   D-Mannitol [periplasm] + Phosphoenolpyruvate [cytosol] => D-Mannitol 1-phosphate [cytosol] + Pyruvate [cytosol]
   Genes: (k141_30_60 and k141_30_61) or (k141_30_61 and k141_30_62) or (k141_30_60 and k141_30_61 and k141_30_62)
   MetaNetX MNXR101677

99. Phosphatidylglycerol transport via ABC system (n-C12:0, periplasm) (PG120abcpp)
   ATP [cytosol] + H2O [cytosol] + Phosphatidylglycerol (didodecanoyl, n-C12:0) [cytosol] => ADP [cytosol] + H+ [cytosol] + Phosphatidylglycerol (didodecanoyl, n-C12:0) [periplasm] + Phosphate [cytosol]
   Genes: k141_43_11
   MetaNetX MNXR102516

100. Phosphatidylglycerol transport via ABC system (n-C14:0, periplasm) (PG140abcpp)
   ATP [cytosol] + H2O [cytosol] + Phosphatidylglycerol (ditetradecanoyl, n-C14:0) [cytosol] => ADP [cytosol] + H+ [cytosol] + Phosphatidylglycerol (ditetradecanoyl, n-C14:0) [periplasm] + Phosphate [cytosol]
   Genes: k141_43_11
   MetaNetX MNXR102517

101. Phosphatidylglycerol transport via ABC system (n-C14:1, periplasm) (PG141abcpp)
   ATP [cytosol] + H2O [cytosol] + Phosphatidylglycerol (ditetradec-7-enoyl, n-C14:1) [cytosol] => ADP [cytosol] + H+ [cytosol] + Phosphatidylglycerol (ditetradec-7-enoyl, n-C14:1) [periplasm] + Phosphate [cytosol]
   Genes: k141_43_11
   MetaNetX MNXR102518

102. Phosphatidylglycerol transport via ABC system (n-C16:0, periplasm) (PG160abcpp)
   ATP [cytosol] + H2O [cytosol] + Phosphatidylglycerol (dihexadecanoyl, n-C16:0) [cytosol] => ADP [cytosol] + H+ [cytosol] + Phosphatidylglycerol (dihexadecanoyl, n-C16:0) [periplasm] + Phosphate [cytosol]
   Genes: k141_43_11
   MetaNetX MNXR102519

103. Phosphatidylglycerol transport via ABC system (n-C16:1, periplasm) (PG161abcpp)
   ATP [cytosol] + H2O [cytosol] + Phosphatidylglycerol (dihexadec-9-enoyl, n-C16:1) [cytosol] => ADP [cytosol] + H+ [cytosol] + Phosphatidylglycerol (dihexadec-9-enoyl, n-C16:1) [periplasm] + Phosphate [cytosol]
   Genes: k141_43_11
   MetaNetX MNXR102520

104. Phosphatidylglycerol transport via ABC system (n-C18:0, periplasm) (PG180abcpp)
   ATP [cytosol] + H2O [cytosol] + Phosphatidylglycerol (dioctadecanoyl, n-C18:0) [cytosol] => ADP [cytosol] + H+ [cytosol] + Phosphatidylglycerol (dioctadecanoyl, n-C18:0) [periplasm] + Phosphate [cytosol]
   Genes: k141_43_11
   MetaNetX MNXR102521

105. Phosphatidylglycerol transport via ABC system (n-C18:1, periplasm) (PG181abcpp)
   ATP [cytosol] + H2O [cytosol] + Phosphatidylglycerol (dioctadec-11-enoyl, n-C18:1) [cytosol] => ADP [cytosol] + H+ [cytosol] + Phosphatidylglycerol (dioctadec-11-enoyl, n-C18:1) [periplasm] + Phosphate [cytosol]
   Genes: k141_43_11
   MetaNetX MNXR102524

106. Phosphatidylglycerophosphate transport via ABC system (n-C12:0, periplasm) (PGP120abcpp)
   ATP [cytosol] + H2O [cytosol] + Phosphatidylglycerophosphate (didodecanoyl, n-C12:0) [cytosol] => ADP [cytosol] + H+ [cytosol] + Phosphatidylglycerophosphate (didodecanoyl, n-C12:0) [periplasm] + Phosphate [cytosol]
   Genes: k141_43_11
   MetaNetX MNXR102550

107. Phosphatidylglycerophosphate transport via ABC system (n-C14:0, periplasm) (PGP140abcpp)
   ATP [cytosol] + H2O [cytosol] + Phosphatidylglycerophosphate (ditetradecanoyl, n-C14:0) [cytosol] => ADP [cytosol] + H+ [cytosol] + Phosphatidylglycerophosphate (ditetradecanoyl, n-C14:0) [periplasm] + Phosphate [cytosol]
   Genes: k141_43_11
   MetaNetX MNXR102551

108. Phosphatidylglycerophosphate transport via ABC system (n-C14:1, periplasm) (PGP141abcpp)
   ATP [cytosol] + H2O [cytosol] + Phosphatidylglycerophosphate (ditetradec-7-enoyl, n-C14:1) [cytosol] => ADP [cytosol] + H+ [cytosol] + Phosphatidylglycerophosphate (ditetradec-7-enoyl, n-C14:1) [periplasm] + Phosphate [cytosol]
   Genes: k141_43_11
   MetaNetX MNXR102552

109. Phosphatidylglycerophosphate transport via ABC system (n-C16:0, periplasm) (PGP160abcpp)
   ATP [cytosol] + H2O [cytosol] + Phosphatidylglycerophosphate (dihexadecanoyl, n-C16:0) [cytosol] => ADP [cytosol] + H+ [cytosol] + Phosphatidylglycerophosphate (dihexadecanoyl, n-C16:0) [periplasm] + Phosphate [cytosol]
   Genes: k141_43_11
   MetaNetX MNXR102553

110. Phosphatidylglycerophosphate transport via ABC system (n-C16:1, periplasm) (PGP161abcpp)
   ATP [cytosol] + H2O [cytosol] + Phosphatidylglycerophosphate (dihexadec-9-enoyl, n-C16:1) [cytosol] => ADP [cytosol] + H+ [cytosol] + Phosphatidylglycerophosphate (dihexadec-9-enoyl, n-C16:1) [periplasm] + Phosphate [cytosol]
   Genes: k141_43_11
   MetaNetX MNXR102554

111. Phosphatidylglycerophosphate transport via ABC system (n-C18:0, periplasm) (PGP180abcpp)
   ATP [cytosol] + H2O [cytosol] + Phosphatidylglycerophosphate (dioctadecanoyl, n-C18:0) [cytosol] => ADP [cytosol] + H+ [cytosol] + Phosphatidylglycerophosphate (dioctadecanoyl, n-C18:0) [periplasm] + Phosphate [cytosol]
   Genes: k141_43_11
   MetaNetX MNXR102555

112. Phosphatidylglycerophosphate transport via ABC system (n-C18:1, periplasm) (PGP181abcpp)
   ATP [cytosol] + H2O [cytosol] + Phosphatidylglycerophosphate (dioctadec-11-enoyl, n-C18:1) [cytosol] => ADP [cytosol] + H+ [cytosol] + Phosphatidylglycerophosphate (dioctadec-11-enoyl, n-C18:1) [periplasm] + Phosphate [cytosol]
   Genes: k141_43_11
   MetaNetX MNXR102558

113. Protoheme transport via ABC system  periplasm to cytosol (PHEME2abcpp)
   ATP [cytosol] + H2O [cytosol] + Protoheme [periplasm] => ADP [cytosol] + H+ [cytosol] + Protoheme [cytosol] + Phosphate [cytosol]
   Genes: k141_61_210

114. Phosphate transport in via three Na+ symporter (periplasm) (PIt7ipp)
   3 Sodium [periplasm] + Phosphate [periplasm] => 3 Sodium [cytosol] + Phosphate [cytosol]
   MetaNetX MNXR102874

115. Inorganic diphosphatase (one proton translocation) (periplasm) (PPA_1pp), EC 3.6.1.1
   H2O [cytosol] + Diphosphate [cytosol] => H+ [periplasm] + 2 Phosphate [cytosol]
   Genes: k141_49_39
   Rhea 24576, 24577; KEGG R00004; MetaNetX MNXR100808

116. L-Prolinylglycine (Pro-Gly) transport via ABC system (periplasm) (PROGLYabcpp)
   ATP [cytosol] + H2O [cytosol] + L-Prolinylglycine [periplasm] => ADP [cytosol] + H+ [cytosol] + Phosphate [cytosol] + L-Prolinylglycine [cytosol]
   Genes: k141_61_348
   MetaNetX MNXR103190

117. Putrescine transport via ABC system (periplasm) (PTRCabcpp), EC 3.6.3.31
   ATP [cytosol] + H2O [cytosol] + Putrescine [periplasm] => ADP [cytosol] + H+ [cytosol] + Phosphate [cytosol] + Putrescine [cytosol]
   Genes: k141_17_70 or k141_30_34
   Rhea 29995, 29996; MetaNetX MNXR103338

118. P methyltoluene passive diffusion (P_XYLtpp)
   P-methyltoluene [periplasm] => P-methyltoluene [cytosol]
   MetaNetX MNXR103388

119. R 3 Hydroxy acid transport diffusion C50   periplasm (RHA50tpp)
   3 Hydroxypentanoic acid [periplasm] <=> 3 Hydroxypentanoic acid [cytosol]

120. L-rhamnose transport via proton symport (periplasm) (RMNtpp)
   H+ [periplasm] + L-Rhamnose [periplasm] => H+ [cytosol] + L-Rhamnose [cytosol]
   Genes: k141_19_213
   Rhea 29947, 29948; MetaNetX MNXR104041

121. Salmochelin S4 transport via ABC system periplasm (SALCHS4abcpp)
   ATP [cytosol] + H2O [cytosol] + Salmochelin-S4 [cytosol] => ADP [cytosol] + H+ [cytosol] + Phosphate [cytosol] + Salmochelin-S4 [periplasm]
   Genes: k141_43_11
   MetaNetX MNXR104260

122. Sulfite transport via ABC system (periplasm) (SO3abcpp)
   ATP [cytosol] + H2O [cytosol] + Sulfite [periplasm] => ADP [cytosol] + H+ [cytosol] + Phosphate [cytosol] + Sulfite [cytosol]
   Genes: k141_58_118 or k141_61_348
   MetaNetX MNXR104458

123. Spermidine transport via ABC system (periplasm) (SPMDabcpp), EC 3.6.3.31
   ATP [cytosol] + H2O [cytosol] + Spermidine [periplasm] => ADP [cytosol] + H+ [cytosol] + Phosphate [cytosol] + Spermidine [cytosol]
   Genes: k141_30_34
   Rhea 29999, 30000; MetaNetX MNXR104494

124. Succinate transport via diffusion in (periplasm) (SUCCt1pp)
   Succinate [periplasm] <=> Succinate [cytosol]
   Genes: k141_15_6

125. Thymidine transport in via proton symport (periplasm) (THMDt2pp)
   H+ [periplasm] + Thymidine [periplasm] => H+ [cytosol] + Thymidine [cytosol]
   Genes: k141_42_31
   Rhea 29955, 29956; MetaNetX MNXR104818

126. L-threonine transport via ABC system (periplasm) (THRabcpp)
   ATP [cytosol] + H2O [cytosol] + L-Threonine [periplasm] => ADP [cytosol] + H+ [cytosol] + Phosphate [cytosol] + L-Threonine [cytosol]
   Genes: k141_20_19 or k141_53_179 or (k141_20_19 and k141_53_179)
   MetaNetX MNXR104849

127. Trinitrotoluene transport via diffusion  periplasm to cytosol  irreversible (TNTtpp)
   2 4 6 Trinitrotoluene [periplasm] => 2 4 6 Trinitrotoluene [cytosol]

128. Toluene transport via diffusion (TOLtpp)
   Toluene [periplasm] => Toluene [cytosol]
   MetaNetX MNXR104917

129. Tetracycline transport (TTRCYCt2pp)
   H+ [periplasm] + Tetracycline [periplasm] => H+ [cytosol] + Tetracycline [cytosol]

130. Urea transport via facilitate diffusion (periplasm) (UREAtpp)
   Urea [periplasm] <=> Urea [cytosol]
   Rhea 32799, 32800; MetaNetX MNXR105156

131. Uridine transport in via proton symport (periplasm) (URIt2pp)
   H+ [periplasm] + Uridine [periplasm] => H+ [cytosol] + Uridine [cytosol]
   Genes: k141_42_31
   Rhea 29951, 29952; MetaNetX MNXR105166

132. L-valine transport via ABC system (periplasm) (VALabcpp)
   ATP [cytosol] + H2O [cytosol] + L-Valine [periplasm] => ADP [cytosol] + H+ [cytosol] + Phosphate [cytosol] + L-Valine [cytosol]
   Genes: k141_20_19 or k141_53_179 or k141_61_401 or (k141_17_66 and k141_20_19) or (k141_20_19 and k141_53_179)
   Rhea 29803, 29804; MetaNetX MNXR105187

133. Xanthosine transport via proton symport (periplasm) (XTSNt2rpp)
   H+ [periplasm] + Xanthosine [periplasm] => H+ [cytosol] + Xanthosine [cytosol]
   Genes: k141_42_31
   Rhea 28939, 28940; MetaNetX MNXR105246

134. D-xylose transport in via proton symport (periplasm) (XYLt2pp)
   H+ [periplasm] + D-Xylose [periplasm] => H+ [cytosol] + D-Xylose [cytosol]
   Genes: k141_61_59
   Rhea 28959, 28960; MetaNetX MNXR105271

135. Zinc transport out via antiport (periplasm) (ZN2t4pp)
   H+ [periplasm] + Potassium [periplasm] + Zinc [cytosol] => H+ [cytosol] + Potassium [cytosol] + Zinc [periplasm]
   Genes: k141_34_71 or k141_58_157 or (k141_19_446 and k141_34_71) or (k141_19_446 and k141_58_157)
   MetaNetX MNXR105279

136. L-alanine transport via ABC system (periplasm) (ALAabcpp)
   L-Alanine [periplasm] + ATP [cytosol] + H2O [cytosol] => ADP [cytosol] + L-Alanine [cytosol] + H+ [cytosol] + Phosphate [cytosol]
   Genes: k141_20_19 or (k141_20_19 and k141_53_179)
   MetaNetX MNXR95703

137. L-alanine export via facilited diffusion (ALAtpp)
   L-Alanine [cytosol] => L-Alanine [periplasm]

138. L-alanine transport in via sodium symport (periplasm) (ALAt4pp)
   L-Alanine [periplasm] + Sodium [periplasm] => L-Alanine [cytosol] + Sodium [cytosol]
   Genes: k141_61_87
   Rhea 29283, 29284; MetaNetX MNXR95692

139. L-arabinose transport via ABC system (periplasm) (ARBabcpp), EC 3.6.3.17
   L-Arabinose [periplasm] + ATP [cytosol] + H2O [cytosol] => ADP [cytosol] + L-Arabinose [cytosol] + H+ [cytosol] + Phosphate [cytosol]
   Genes: k141_17_66
   MetaNetX MNXR95935

140. L-arabinose transport via proton antiport (periplasm) (ARBt3ipp)
   L-Arabinose [cytosol] + H+ [periplasm] => L-Arabinose [periplasm] + H+ [cytosol]
   Genes: k141_61_393
   MetaNetX MNXR95937

141. L-arabinose transport via proton symport (periplasm) (ARBt2rpp)
   L-Arabinose [periplasm] + H+ [periplasm] => L-Arabinose [cytosol] + H+ [cytosol]
   Genes: k141_38_19 or k141_61_59
   MetaNetX MNXR95936

142. Chromate transport via ABC system (periplasm) (CRO4abcpp)
   ATP [cytosol] + Chromate [periplasm] + H2O [cytosol] => ADP [cytosol] + Chromate [cytosol] + H+ [cytosol] + Phosphate [cytosol]
   Genes: k141_58_118 or k141_61_348
   MetaNetX MNXR96912

143. Chromate transport out via proton antiport (cytoplasm to periplasm) (CRO4t3pp)
   Chromate [cytosol] + H+ [periplasm] => Chromate [periplasm] + H+ [cytosol]
   Genes: k141_40_12 and k141_40_13
   MetaNetX MNXR96913

144. L-cysteine export via ABC system (cytoplasm to periplasm) (CYSabc2pp), EC 3.6.3.21
   ATP [cytosol] + L-Cysteine [cytosol] + H2O [cytosol] => ADP [cytosol] + L-Cysteine [periplasm] + H+ [cytosol] + Phosphate [cytosol]
   Genes: k141_43_11
   Rhea 29783, 29784; MetaNetX MNXR97026

145. L-cysteine uptake via ABC system (periplasm) (CYSabcpp), EC 3.6.3.21
   ATP [cytosol] + L-Cysteine [periplasm] + H2O [cytosol] => ADP [cytosol] + L-Cysteine [cytosol] + H+ [cytosol] + Phosphate [cytosol]
   Genes: k141_19_8
   Rhea 29783, 29784; MetaNetX MNXR97025

146. L-cysteine export via facilitated transport (CYStpp)
   L-Cysteine [cytosol] => L-Cysteine [periplasm]
   Genes: k141_58_124
   Rhea 29655, 29656; MetaNetX MNXR97029

147. D-arabinose transport via ABC system (periplasm) (DARBabcpp)
   D Arabinose [periplasm] + ATP [cytosol] + H2O [cytosol] => ADP [cytosol] + D Arabinose [cytosol] + H+ [cytosol] + Phosphate [cytosol]
   Genes: k141_17_66
   MetaNetX MNXR95934

148. D-arabinose transport via proton antiport (periplasm) (DARBt3ipp)
   D Arabinose [cytosol] + H+ [periplasm] => D Arabinose [periplasm] + H+ [cytosol]
   Genes: k141_61_393
   MetaNetX MNXR97149

149. D-arabinose transport via proton symport (periplasm) (DARBt2rpp)
   D Arabinose [periplasm] + H+ [periplasm] => D Arabinose [cytosol] + H+ [cytosol]
   Genes: k141_38_19 or k141_61_59
   MetaNetX MNXR97148

150. Iron (II) transport via ABC system (GTP) (periplasm) (FE2Gabcpp)
   Fe2+ [periplasm] + GTP [cytosol] + H2O [cytosol] => Fe2+ [cytosol] + GDP [cytosol] + H+ [cytosol] + Phosphate [cytosol]
   Genes: k141_30_44
   MetaNetX MNXR99502

151. Iron(II) transport out via antiport (periplasm) (FE2t4pp)
   Fe2+ [cytosol] + H+ [periplasm] + Potassium [periplasm] => Fe2+ [periplasm] + H+ [cytosol] + Potassium [cytosol]
   Genes: k141_34_71 or k141_58_157 or (k141_19_446 and k141_34_71) or (k141_19_446 and k141_58_157)
   MetaNetX MNXR99507

152. Formate transport via proton symport (uptake only, periplasm) (FORt2pp)
   Formate [periplasm] + H+ [periplasm] => Formate [cytosol] + H+ [cytosol]
   Genes: k141_58_85
   MetaNetX MNXR99621

153. Formate transport via diffusion (cytoplasm to periplasm) (FORtppi)
   Formate [cytosol] => Formate [periplasm]
   Genes: k141_58_85
   Rhea 29679, 29680; MetaNetX MNXR99620

154. Glycine betaine transport via ABC system (periplasm) (GLYBabcpp)
   ATP [cytosol] + Glycine betaine [periplasm] + H2O [cytosol] => ADP [cytosol] + Glycine betaine [cytosol] + H+ [cytosol] + Phosphate [cytosol]
   Genes: k141_19_77 or k141_20_19 or k141_30_34
   Rhea 32783, 32784; MetaNetX MNXR100314

155. Glycine betaine transport via proton antiport (periplasm) (GLYBt3pp)
   Glycine betaine [cytosol] + H+ [periplasm] => Glycine betaine [periplasm] + H+ [cytosol]

156. Glycine transport in via sodium symport (periplasm) (GLYt4pp)
   Glycine [periplasm] + Sodium [periplasm] => Glycine [cytosol] + Sodium [cytosol]
   Genes: k141_61_87
   MetaNetX MNXR100351

157. Glycine transport via facillitated diffusion (GLYtpp)
   Glycine [cytosol] <=> Glycine [periplasm]

158. Melibiose transport in via symport (periplasm) (MELIBt2pp)
   H+ [periplasm] + Melibiose [periplasm] => H+ [cytosol] + Melibiose [cytosol]
   MetaNetX MNXR138587

159. Melibiose transport in via antiport (periplasm) (MELIBt3ipp)
   H+ [periplasm] + Melibiose [cytosol] => H+ [cytosol] + Melibiose [periplasm]
   Genes: k141_61_393
   MetaNetX MNXR138588